Glyoxylate and dicarboxylate metabolism in an organism or community that the file does not name
Subsystem of MegaModel for ASV00011 from 11 GCFs (ModelSEED/ProjectNotebooks), a genome-scale metabolic model of an organism or community that the file does not name. It holds 3 reactions and 2 genes.
The model file names no subsystems; reactions are grouped by the subsystem or pathway that their identifiers have in BiGG, VMH, KEGG or MetaCyc, so a group may be only a fragment of its pathway.

1. 2-dehydro-3-deoxy-phosphogluconate aldolase (DDPGA), EC 4.1.2.14
   4-hydroxy-2-oxoglutarate(2-) <-> glyoxylate + Pyruvate  (cytosol)
   Genes: LLNZ_RS04435 and LLNZ_RS04435
   MetaNetX MNXR1487

2. tartronate semialdehyde reductase irreversible (TRSAR)
   2-Hydroxy-3-oxopropanoate + H+ + NADH -> D-glycerate + NAD+  (cytosol)
   Genes: LLNZ_RS12515

3. tartronate semialdehyde reductase, NADP (TRSARry), EC 1.1.1.60
   2-Hydroxy-3-oxopropanoate + H+ + NADPH <-> D-glycerate + NADP+  (cytosol)
   Genes: LLNZ_RS12515
   MetaNetX MNXR6034